One subsystem of 25571 (SBRG/Pseudomonas_putida_GEMs), a genome-scale metabolic model of an organism or community that the file does not name: 92 reactions and 60 genes.
The model file names no subsystems; reactions are grouped by the subsystem or pathway that their identifiers have in BiGG, VMH, KEGG or MetaCyc, so a group may be only a fragment of its pathway.

1. adenylate kinase, EC 2.7.4.3
   AMP + ATP ⇌ 2 ADP  (cytosol)
   Genes: 12633_01132

2. adenylate cyclase, EC 4.6.1.1
   ATP → CAMP + Diphosphate  (cytosol)
   Genes: 12633_05350

3. 3 5 cyclic nucleotide phosphodiesterase, EC 3.1.4.17
   CAMP + H2O → AMP + H+  (cytosol)
   Genes: 12633_05038

4. ADPribose diphosphatase, EC 3.6.1.13
   ADPribose + H2O → AMP + 2 H+ + Alpha-D-Ribose 5-phosphate  (cytosol)
   Genes: PP_4919 or PP_0260
   MetaNetX MNXR95480

5. AMP nucleosidase, EC 3.2.2.4
   AMP + H2O → Adenine + Alpha-D-Ribose 5-phosphate  (cytosol)
   Genes: PP_4779
   MetaNetX MNXR95827

6. Adenine deaminase, EC 3.5.4.2
   Adenine + H2O + H+ → Hypoxanthine + Ammonium  (cytosol)
   Genes: PP_0591 or 31800_02066

7. hypoxanthine dehydrogenase, EC 1.17.1.4
   H2O + Hypoxanthine + NAD+ → H+ + NADH + Xanthine  (cytosol)
   Genes: PP_4278 and PP_4279

8. xanthine dehydrogenase, EC 1.1.1.204
   H2O + NAD+ + Xanthine → H+ + NADH + Urate  (cytosol)
   Genes: PP_4278 and PP_4279

9. xanthine phosphoribosyltransferase, EC 2.4.2.22
   5-Phospho-alpha-D-ribose 1-diphosphate + Xanthine → Diphosphate + Xanthosine 5'-phosphate  (cytosol)
   Genes: PP_0747 or PP_5256

10. 5 nucleotidase XMP, EC 3.1.3.5
   H2O + Xanthosine 5'-phosphate → Phosphate + Xanthosine  (cytosol)
   Genes: PP_1620

11. Xanthosine hydrolase, EC 3.2.2.8
   H2O + Xanthosine → D-Ribose + Xanthine  (cytosol)
   Genes: Nuh [PP_2460]

12. hypoxanthine phosphoribosyltransferase Hypoxanthine, EC 2.4.2.8
   Hypoxanthine + 5-Phospho-alpha-D-ribose 1-diphosphate → IMP + Diphosphate  (cytosol)
   Genes: PP_0747

13. 5 nucleotidase IMP, EC 3.1.3.5
   H2O + IMP → Inosine + Phosphate  (cytosol)
   Genes: PP_1620

14. Inosine hydrolase, EC 3.2.2.8
   H2O + Inosine → Hypoxanthine + D-Ribose  (cytosol)
   Genes: Nuh [PP_2460]

15. adenine phosphoribosyltransferase, EC 2.4.2.7
   Adenine + 5-Phospho-alpha-D-ribose 1-diphosphate → AMP + Diphosphate  (cytosol)
   Genes: apt [PP_4266]
   MetaNetX MNXR94780

16. Ap4A synthetase, EC 2.7.7
   2 ATP + H+ → P1,P4-Bis(5'-adenosyl) tetraphosphate + Diphosphate  (cytosol)
   Genes: PP_1496

17. Ap4A hydrolase, EC 3.6.1.41
   P1,P4-Bis(5'-adenosyl) tetraphosphate + H2O → 2 ADP + 2 H+  (cytosol)
   Genes: PP_0399

18. ATP amine hydrolysis spontaneous, EC 3.5.4.17, 3.5.4.18
   ATP + H2O + H+ → ITP + Ammonium  (cytosol)
   Genes: PP_s0001

19. nucleoside triphosphatase ITP, EC 3.6.1.15
   H2O + ITP → H+ + IDP + Phosphate  (cytosol)
   Genes: PP_4903

20. Nucleoside triphosphate pyrophosphorylase itp, EC 3.6.1.19
   H2O + ITP → H+ + IMP + Diphosphate  (cytosol)
   Genes: PP_5100

21. Cytosine deaminase, EC 3.5.4.1
   Cytosine + H2O + H+ → Ammonium + Uracil  (cytosol)
   Genes: codA [PP_3189] or 12633_01685 or 12633_02789

22. pyrimidine nucleoside phosphorylase uracil, EC 2.4.2.2
   Phosphate + Uridine ⇌ Alpha-D-Ribose 1-phosphate + Uracil  (cytosol)

23. uracil phosphoribosyltransferase, EC 2.4.2.9
   5-Phospho-alpha-D-ribose 1-diphosphate + Uracil → Diphosphate + UMP  (cytosol)
   Genes: PP_4997 or 12633_00807

24. 5 nucleotidase UMP, EC 3.1.3.5
   H2O + UMP → Phosphate + Uridine  (cytosol)
   Genes: PP_1620
   MetaNetX MNXR94933

25. UMP kinase, EC 2.7.4.14
   ATP + UMP ⇌ ADP + UDP  (cytosol)
   Genes: PP_1771 or PP_1593
   MetaNetX MNXR105119

26. cytidylate kinase CMP, EC 2.7.4.14
   ATP + CMP ⇌ ADP + CDP  (cytosol)
   Genes: PP_1771 or 12633_03634
   MetaNetX MNXR97048

27. nucleoside diphosphate kinase ATPCDP, EC 2.7.4.6
   ATP + CDP ⇌ ADP + CTP  (cytosol)
   Genes: PP_0849

28. nucleoside triphosphatase CTP, EC 3.6.1.15
   CTP + H2O → CDP + H+ + Phosphate  (cytosol)
   Genes: PP_4903

29. ribonucleoside diphosphate reductase CDP, EC 1.17.4.1
   CDP + Reduced thioredoxin → DCDP + H2O + Oxidized thioredoxin  (cytosol)
   Genes: (PP_1177 and PP_1179 and PP_5215) or (PP_1177 and PP_1179 and PP_0510) or (PP_1177 and PP_1179 and PP_5069)

30. cytidylate kinase dCMP, EC 2.7.4.14
   ATP + DCMP ⇌ ADP + DCDP  (cytosol)
   Genes: PP_1771
   MetaNetX MNXR97054

31. nucleoside diphosphate kinase ATPdCDP, EC 2.7.4.6
   ATP + DCDP ⇌ ADP + DCTP  (cytosol)
   Genes: PP_0849

32. dCTP deaminase, EC 3.5.4.13
   DCTP + H2O + H+ → DUTP + Ammonium  (cytosol)
   Genes: PP_1100

33. dUTP diphosphatase, EC 3.6.1.23
   DUTP + H2O → DUMP + H+ + Diphosphate  (cytosol)
   Genes: 12633_05403

34. 5 nucleotidase dUMP, EC 3.1.3.5
   DUMP + H2O → Deoxyuridine + Phosphate  (cytosol)
   Genes: PP_1620

35. thymidylate synthase, EC 2.1.1.45
   DUMP + 5,10-Methylenetetrahydrofolate → 7,8-Dihydrofolate + DTMP  (cytosol)
   Genes: PP_5141

36. dTMP kinase, EC 2.7.4.9
   ATP + DTMP ⇌ ADP + DTDP  (cytosol)
   Genes: 31800_03441

37. nucleoside diphosphate kinase ATPdTDP, EC 2.7.4.6
   ATP + DTDP ⇌ ADP + DTTP  (cytosol)
   Genes: PP_0849

38. Nucleoside triphosphate pyrophosphorylase dttp, EC 3.6.1.19, 3.6.1.9
   DTTP + H2O → DTMP + H+ + Diphosphate  (cytosol)
   Genes: PP_1657 or PP_0936

39. 5 nucleotidase dTMP, EC 3.1.3.5
   DTMP + H2O → Phosphate + Thymidine  (cytosol)
   Genes: PP_1620

40. uridylate kinase dUMP, EC 2.7.4.13, 2.7.4.4, 2.7.4.9
   ATP + DUMP ⇌ ADP + DUDP  (cytosol)
   Genes: PP_1593

41. nucleoside diphosphate kinase ATPdUDP, EC 2.7.4.6
   ATP + DUDP ⇌ ADP + DUTP  (cytosol)
   Genes: PP_0849

42. Nucleoside triphosphate pyrophosphorylase dctp, EC 3.6.1.12, 3.6.1.65, 3.6.1.9
   DCTP + H2O → DCMP + H+ + Diphosphate  (cytosol)
   Genes: PP_1657

43. 5 nucleotidase dCMP, EC 3.1.3.5
   DCMP + H2O → Deoxycytidine + Phosphate  (cytosol)
   Genes: PP_1620

44. Nucleoside triphosphate pyrophosphorylase ctp, EC 3.6.1.65, 3.6.1.8, 3.6.1.9
   CTP + H2O → CMP + H+ + Diphosphate  (cytosol)
   Genes: PP_1657

45. GTP amine hydrolysis spontaneous
   GTP + H2O + H+ → Ammonium + XTP  (cytosol)
   Genes: PP_s0001

46. Nucleoside triphosphate pyrophosphorylase xtp, EC 3.6.1.19
   H2O + XTP → H+ + Diphosphate + Xanthosine 5'-phosphate  (cytosol)
   Genes: PP_5100

47. guanylate cyclase, EC 4.6.1.2
   GTP → 3',5'-Cyclic GMP + Diphosphate  (cytosol)
   Genes: PP_4405 or PP_0165 or PP_3581 or PP_1494 or PP_0129 or PP_4670

48. 3 5 cyclic nucleotide phosphodiesterase, EC 3.1.4.17
   3',5'-Cyclic GMP + H2O → GMP + H+  (cytosol)
   Genes: PP_1761 or PP_1144 or PP_3435 or PP_0914

49. guanylate kinase GMPATP, EC 2.7.4.8
   ATP + GMP ⇌ ADP + GDP  (cytosol)
   Genes: PP_5296
   MetaNetX MNXR97091

50. 5 nucleotidase GMP, EC 3.1.3.5
   GMP + H2O → Guanosine + Phosphate  (cytosol)
   Genes: PP_1620

51. guanine deaminase, EC 3.5.4.3
   Guanine + H2O + H+ → Ammonium + Xanthine  (cytosol)
   Genes: PP_4281

52. guanine phosphoribosyltransferase, EC 2.4.2.8
   Guanine + 5-Phospho-alpha-D-ribose 1-diphosphate → GMP + Diphosphate  (cytosol)
   Genes: PP_0747

53. nucleoside diphosphate kinase ATPGDP, EC 2.7.4.6
   ATP + GDP ⇌ ADP + GTP  (cytosol)
   Genes: PP_0849

54. nucleoside diphosphate kinase ATPUDP, EC 2.7.4.6
   ATP + UDP ⇌ ADP + UTP  (cytosol)
   Genes: PP_0849

55. Nucleoside triphosphate pyrophosphorylase utp, EC 3.6.1.8, 3.6.1.9
   H2O + UTP → H+ + Diphosphate + UMP  (cytosol)
   Genes: PP_1657 or PP_0936

56. nicotinate nucleotide adenylyltransferase, EC 2.7.7.18
   ATP + H+ + Nicotinate D-ribonucleotide ⇌ Deamino-NAD+ + Diphosphate  (cytosol)
   Genes: PP_4810

57. 5 nucleotidase XMP, EC 3.1.3.5
   H2O + Xanthosine 5'-phosphate → Phosphate + Xanthosine  (compartment p)
   Genes: ushA [PP_1414]

58. 5 nucleotidase IMP, EC 3.1.3.5
   H2O + IMP → Inosine + Phosphate  (compartment p)
   Genes: ushA [PP_1414] and ushA [PP_1414]

59. 5 nucleotidase dIMP periplasm, EC 3.1.3.5
   DIMP C10H12N4O7P + H2O → Deoxyinosine + Phosphate  (compartment p)
   Genes: ushA [PP_1414]

60. 5 nucleotidase dUMP, EC 3.1.3.5
   DUMP + H2O → Deoxyuridine + Phosphate  (compartment p)
   Genes: ushA [PP_1414]

61. 5 nucleotidase UMP, EC 3.1.3.5
   H2O + UMP → Phosphate + Uridine  (compartment p)
   Genes: ushA [PP_1414]
   MetaNetX MNXR94933

62. 5 nucleotidase dCMP, EC 3.1.3.5
   DCMP + H2O → Deoxycytidine + Phosphate  (compartment p)
   Genes: ushA [PP_1414]

63. 5 nucleotidase CMP, EC 3.1.3.5
   CMP + H2O → Cytidine + Phosphate  (cytosol)
   Genes: PP_1620

64. 5 nucleotidase CMP, EC 3.1.3.5
   CMP + H2O → Cytidine + Phosphate  (compartment p)
   Genes: ushA [PP_1414]

65. 5 nucleotidase dTMP, EC 3.1.3.5
   DTMP + H2O → Phosphate + Thymidine  (compartment p)
   Genes: ushA [PP_1414]

66. 5 nucleotidase dAMP, EC 3.1.3.5
   DAMP + H2O → Deoxyadenosine + Phosphate  (compartment p)
   Genes: ushA [PP_1414]

67. 5 nucleotidase AMP, EC 3.1.3.5
   AMP + H2O → Adenosine + Phosphate  (cytosol)
   Genes: PP_1620

68. Adenosine deaminase, EC 3.5.4.4
   Adenosine + H2O + H+ → Inosine + Ammonium  (cytosol)
   Genes: PP_0591 or 12633_00771
   MetaNetX MNXR95320

69. adenosine kinase, EC 2.7.1.20
   Adenosine + ATP → ADP + AMP + H+  (cytosol)
   Genes: adk [PP_1506]

70. 5 nucleotidase AMP, EC 3.1.3.5
   AMP + H2O → Adenosine + Phosphate  (compartment p)
   Genes: ushA [PP_1414]

71. 5 nucleotidase dGMP, EC 3.1.3.5
   DGMP + H2O → Deoxyguanosine + Phosphate  (compartment p)
   Genes: ushA [PP_1414]

72. 5 nucleotidase GMP, EC 3.1.3.5
   GMP + H2O → Guanosine + Phosphate  (compartment p)
   Genes: ushA [PP_1414]

73. nucleoside triphosphatase GTP, EC 3.6.1.15
   GTP + H2O → GDP + H+ + Phosphate  (cytosol)
   Genes: PP_4903 or PP_4639 or PP_4893

74. Nucleoside triphosphate pyrophosphorylase gtp, EC 3.6.1.-, 3.6.1.8, 3.6.1.9
   GTP + H2O → GMP + H+ + Diphosphate  (cytosol)
   Genes: PP_1657

75. Nucleoside triphosphate pyrophosphorylase atp, EC 3.6.1.8, 3.6.1.9
   ATP + H2O → AMP + H+ + Diphosphate  (cytosol)
   Genes: PP_1657

76. Nucleoside triphosphate tripolyhydrolase, EC 3.1.5.1
   GTP + H2O → Guanosine + Inorganic triphosphate  (cytosol)
   Genes: PP_2102

77. ribonucleoside diphosphate reductase ADP, EC 1.17.4.1
   ADP + Reduced thioredoxin → DADP + H2O + Oxidized thioredoxin  (cytosol)
   Genes: (PP_1177 and PP_1179 and PP_5215) or (PP_1177 and PP_1179 and PP_0510) or (PP_1177 and PP_1179 and PP_5069)

78. nucleoside diphosphate kinase ATPdADP, EC 2.7.4.6
   ATP + DADP ⇌ ADP + DATP  (cytosol)
   Genes: PP_0849

79. dATP amine hydrolysis spontaneous
   DATP + H2O + H+ → DITP(4-) + Ammonium  (cytosol)
   Genes: PP_s0001

80. Nucleoside triphosphate pyrophosphorylase ditp, EC 3.6.1.19
   DITP(4-) + H2O → DIMP C10H12N4O7P + H+ + Diphosphate  (cytosol)
   Genes: PP_5100

81. 5 nucleotidase dIMP, EC 3.1.3.5
   DIMP C10H12N4O7P + H2O → Deoxyinosine + Phosphate  (cytosol)
   Genes: PP_1620

82. Nucleoside triphosphate pyrophosphorylase datp, EC 3.6.1.19, 3.6.1.9
   DATP + H2O → DAMP + H+ + Diphosphate  (cytosol)
   Genes: PP_1657

83. 5 nucleotidase dAMP, EC 3.1.3.5
   DAMP + H2O → Deoxyadenosine + Phosphate  (cytosol)
   Genes: PP_1620

84. Deoxyadenosine deaminase, EC 3.5.4.4
   Deoxyadenosine + H2O + H+ → Deoxyinosine + Ammonium  (cytosol)
   Genes: PP_0591

85. ribonucleoside diphosphate reductase GDP, EC 1.17.4.1
   GDP + Reduced thioredoxin → DGDP + H2O + Oxidized thioredoxin  (cytosol)
   Genes: (PP_1177 and PP_1179 and PP_5215) or (PP_1177 and PP_1179 and PP_0510) or (PP_1177 and PP_1179 and PP_5069)

86. deoxyguanylate kinase dGMPATP, EC 2.7.4.8
   ATP + DGMP ⇌ ADP + DGDP  (cytosol)
   Genes: PP_5296

87. nucleoside diphosphate kinase ATPdGDP, EC 2.7.4.6
   ATP + DGDP ⇌ ADP + DGTP  (cytosol)
   Genes: PP_0849

88. Nucleoside triphosphate pyrophosphorylase dgtp, EC 3.6.1.-, 3.6.1.19, 3.6.1.9
   DGTP + H2O → DGMP + H+ + Diphosphate  (cytosol)
   Genes: PP_1657

89. 5 nucleotidase dGMP, EC 3.1.3.5
   DGMP + H2O → Deoxyguanosine + Phosphate  (cytosol)
   Genes: PP_1620

90. Nucleoside triphosphate tripolyhydrolase, EC 3.1.5.1
   DGTP + H2O → Deoxyguanosine + Inorganic triphosphate  (cytosol)
   Genes: PP_2102

91. ribonucleoside diphosphate reductase UDP, EC 1.17.4.1
   Reduced thioredoxin + UDP → DUDP + H2O + Oxidized thioredoxin  (cytosol)
   Genes: (PP_1177 and PP_1179 and PP_5215) or (PP_1177 and PP_1179 and PP_0510) or (PP_1177 and PP_1179 and PP_5069)

92. Diguanylate cyclase
   2 GTP → Cyclic diguanosine monophosphate + 2 Diphosphate  (cytosol)
   Genes: 31800_01747

Genes: PP_0591, 12633_00771, 12633_01132, 12633_05350, PP_4919, PP_0260, PP_4779, PP_0399, PP_1496, PP_s0001, codA, 12633_01685, 12633_02789, PP_1771, 12633_03634, PP_1100, PP_5296, 31800_03441, 12633_05403, PP_4405, PP_0165, PP_3581, PP_1494, PP_0129, PP_4670, PP_4281, PP_0747, PP_4278, PP_4279, Nuh, PP_0849, PP_4810, PP_1620, ushA, PP_4903, PP_4639, PP_4893, PP_1657, PP_5100, PP_0936, PP_2102, 12633_05038, PP_1761, PP_1144, PP_3435, PP_0914, PP_1177, PP_1179, PP_5215, PP_0510, PP_5069, PP_5141, PP_1593, PP_4997, 12633_00807, PP_5256, 31800_02066, 31800_01747, adk, apt

Subsystem: Nucleotide Salvage Pathway